Fatty acid biosynthesis in Homo sapiens
Subsystem of blankName (saracardoso/Metabolic_Models), a genome-scale metabolic model of Homo sapiens. It holds 62 reactions and 22 genes.

1. MAR00709, EC 3.1.2.2, 3.1.2.22
   H2O + palmitoyl-CoA => CoA + H+ + palmitate  (peroxisome)
   Genes: ACOT7 or ACOT2 or PPT1 or BAAT or ACOT4 or ACOT1 or ACOT6 or PPT2 or EGFL8
   Evidence: PMID 10092594, 6151837
   KEGG R01274; MetaNetX MNXR99131 Closed in the default model.

2. MAR02172, EC 3.1.2.14, 3.1.2.21
   dodecanoyl-[ACP] + H2O => [ACP] + H+ + lauric acid  (cytosol)
   Genes: OLAH or FASN
   KEGG R04014; MetaNetX MNXR108591 Closed in the default model.

3. MAR02150, EC 2.3.1.85
   [ACP] + acetyl-CoA => acetyl-[ACP] + CoA  (cytosol)
   Genes: FASN
   Evidence: PMID 11750882, 4452359, 6137188, 7567999, 7834997, 8962082
   KEGG R01624; MetaNetX MNXR95376

4. MAR02151, EC 2.3.1.85, 2.3.1.39
   [ACP] + malonyl-CoA => CoA + malonyl-[ACP]  (cytosol)
   Genes: MCAT or FASN
   Evidence: PMID 11750882, 12882974, 4452359, 6137188, 7567999, 7834997, 8962082
   KEGG R01626; MetaNetX MNXR101421

5. 3-Oxoacyl-Acp Synthase, Mitochondrial Polyunsaturated Fatty Acid Biosynthesis, EC 2.3.1.85
   H+ + hexadecanoyl-[ACP] + malonyl-[ACP] => [ACP] + CO2 + 3-Oxostearoyl-ACP  (cytosol)
   Genes: OXSM
   Evidence: PMID 11750882, 4452359, 6137188, 7567999, 7834997, 8962082

6. Fatty Acid Synthase Polyunsaturated Fatty Acid Biosynthesis, EC 2.3.1.85
   H+ + NADPH + 3-Oxostearoyl-ACP => NADP+ + 3-Hydroxystearoyl-ACP  (cytosol)
   Genes: FASN
   Evidence: PMID 11750882, 4452359, 6137188, 7567999, 7834997, 8962082

7. Fatty Acid Synthase Polyunsaturated Fatty Acid Biosynthesis, EC 2.3.1.85
   3-Hydroxystearoyl-ACP => H2O + (2E)-Octadecenoyl-ACP  (cytosol)
   Genes: FASN
   Evidence: PMID 7567999

8. Fatty Acid Synthase Polyunsaturated Fatty Acid Biosynthesis, EC 2.3.1.85
   H+ + NADPH + (2E)-Octadecenoyl-ACP => NADP+ + Stearoyl-ACP  (cytosol)
   Genes: FASN
   Evidence: PMID 7567999

9. Oleoyl-Acp Hydrolase, EC 2.3.1.85
   H2O + Stearoyl-ACP => [ACP] + H+ + stearate  (cytosol)
   Genes: OLAH
   Evidence: PMID 7567999

10. MAR02177, EC 3.1.2.14, 2.3.1.85
   H2O + tetradecanoyl-[ACP] => [ACP] + H+ + myristic acid  (cytosol)
   Genes: OLAH or FASN
   KEGG R08159; MetaNetX MNXR111736 Closed in the default model.

11. MAR02182, EC 3.1.2.14, 2.3.1.85
   H2O + hexadecanoyl-[ACP] => [ACP] + H+ + palmitate  (cytosol)
   Genes: OLAH or FASN
   Evidence: PMID 7567999
   KEGG R01706; MetaNetX MNXR107135, MNXR99097 Closed in the default model.

12. Fas180, EC 2.7.1.91
   3 H+ + malonyl-CoA + 2 NADPH + palmitate => CO2 + CoA + H2O + 2 NADP+ + stearate  (cytosol)
   Evidence: PMID 22041191
   MetaNetX MNXR99402 Closed in the default model.

13. MAR02248, EC 3.1.2.14, 2.3.1.85
   H2O + tridecanoyl-[ACP] => [ACP] + H+ + tridecylic acid  (cytosol)
   Genes: OLAH or FASN Closed in the default model.

14. MAR02253, EC 3.1.2.14, 2.3.1.85
   H2O + pentadecanoyl-[ACP] => [ACP] + H+ + pentadecylic acid  (cytosol)
   Genes: OLAH or FASN Closed in the default model.

15. MAR02258, EC 3.1.2.14, 2.3.1.85
   H2O + heptadecanoyl-[ACP] => [ACP] + H+ + margaric acid  (cytosol)
   Genes: OLAH or FASN

16. Fatty Acyl Coenzyme A Desaturase (N-C18:2CoA -> N-C18:3CoA), EC 1.14.19.1
   H+ + linolenoyl-CoA + NADH + O2 => (6Z,9Z,12Z,15Z)-octadecatetraenoyl-CoA + 2 H2O + NAD+  (cytosol)
   Genes: FADS2
   MetaNetX MNXR97241 Closed in the default model.

17. Fatty-Acyl Coenzyme A Elongation (N-C20:4CoA), EC 2.3.1.86
   (6Z,9Z,12Z,15Z)-octadecatetraenoyl-CoA + 5 H+ + malonyl-CoA + 4 NADPH + O2 => (8Z,11Z,14Z,17Z)-eicosatetraenoyl-CoA + CO2 + CoA + 3 H2O + 4 NADP+  (cytosol)
   Genes: ELOVL5 or ELOVL4 or ELOVL6 or ELOVL2
   Evidence: PMID 11138005, 15189125
   MetaNetX MNXR99220 Closed in the default model.

18. Fatty Acyl Coenzyme A Desaturase (N-C20:4CoA -> N-C20:5CoA), EC 1.14.19.1
   (8Z,11Z,14Z,17Z)-eicosatetraenoyl-CoA + H+ + NADH + O2 => (5Z,8Z,11Z,14Z,17Z)-eicosapentaenoyl-CoA + 2 H2O + NAD+  (cytosol)
   Genes: FADS1
   MetaNetX MNXR97251 Closed in the default model.

19. Fatty-Acyl Coenzyme A Elongation (N-C20:5CoA), EC 2.3.1.86
   (5Z,8Z,11Z,14Z,17Z)-eicosapentaenoyl-CoA + 5 H+ + malonyl-CoA + 4 NADPH + O2 => (7Z,10Z,13Z,16Z,19Z)-docosapentaenoyl-CoA + CO2 + CoA + 3 H2O + 4 NADP+  (cytosol)
   Genes: ELOVL5 or ELOVL4 or ELOVL6 or ELOVL2
   Evidence: PMID 11138005, 15189125
   MetaNetX MNXR99224 Closed in the default model.

20. Fatty Acyl Coenzyme A Desaturase (N-C18:2CoA -> N-C18:3CoA), EC 1.14.99.25
   H+ + linoleoyl-CoA + NADH + O2 => gamma-linolenoyl-CoA + 2 H2O + NAD+  (cytosol)
   Genes: FADS2 or FADS1
   MetaNetX MNXR97249 Closed in the default model.

21. Fatty-Acyl Coenzyme A Elongation (N-C18:3CoA), EC 2.3.1.86
   gamma-linolenoyl-CoA + 5 H+ + malonyl-CoA + 4 NADPH + O2 => CO2 + CoA + dihomo-gamma-linolenoyl-CoA + 3 H2O + 4 NADP+  (cytosol)
   Genes: ELOVL5 or ELOVL4 or ELOVL6 or ELOVL2
   Evidence: PMID 11138005, 15189125
   MetaNetX MNXR99218 Closed in the default model.

22. Fatty Acyl Coenzyme A Desaturase (N-C20:3CoA -> N-C20:4CoA), EC 1.14.19.1
   dihomo-gamma-linolenoyl-CoA + H+ + NADH + O2 => arachidonyl-CoA + 2 H2O + NAD+  (cytosol)
   Genes: FADS1
   MetaNetX MNXR97250 Closed in the default model.

23. Fatty-Acyl Coenzyme A Elongation (N-C20:4CoA), EC 2.3.1.86
   arachidonyl-CoA + 5 H+ + malonyl-CoA + 4 NADPH + O2 => (7Z,10Z,13Z,16Z)-docosatetraenoyl-CoA + CO2 + CoA + 3 H2O + 4 NADP+  (cytosol)
   Genes: ELOVL5 or ELOVL4 or ELOVL6 or ELOVL2
   Evidence: PMID 11138005, 15189125
   MetaNetX MNXR99222 Closed in the default model.

24. Fatty Acyl Coenzyme A Desaturase (N-C22:4CoA -> N-C22:5CoA), EC 1.14.19.1
   H+ + NADH + O2 + (7Z,10Z,13Z,16Z)-docosatetraenoyl-CoA => (4Z,7Z,10Z,13Z,16Z)-docosapentaenoyl-CoA + 2 H2O + NAD+  (peroxisome)
   MetaNetX MNXR97252

25. Fatty Acyl Coenzyme A Desaturase (N-C22:5CoA -> N-C22:6CoA), EC 1.14.19.1
   H+ + NADH + O2 + (7Z,10Z,13Z,16Z,19Z)-docosapentaenoyl-CoA => (4Z,7Z,10Z,13Z,16Z,19Z)-docosahexaenoyl-CoA + 2 H2O + NAD+  (peroxisome)
   MetaNetX MNXR97253

26. Fatty Acyl Coenzyme A Synthase (N-C8:0CoA), Lumped Reaction, EC 2.3.1.86
   acetyl-CoA + 9 H+ + 3 malonyl-CoA + 6 NADPH => 3 CO2 + 3 CoA + 3 H2O + 6 NADP+ + octanoyl-CoA  (cytosol)
   Genes: FASN
   Evidence: PMID 11756679, 15507492, 2669958
   MetaNetX MNXR99415

27. Fatty Acyl Coenzyme A Synthase (N-C10:0CoA), EC 2.3.1.86
   3 H+ + malonyl-CoA + 2 NADPH + octanoyl-CoA => CO2 + CoA + decanoyl-CoA + H2O + 2 NADP+  (cytosol)
   Evidence: PMID 11756679, 15507492, 2669958
   MetaNetX MNXR99385 Closed in the default model.

28. Fatty-Acyl Coenzyme A Synthase (N-C12:0CoA), EC 2.3.1.86
   decanoyl-CoA + 3 H+ + malonyl-CoA + 2 NADPH => CO2 + CoA + H2O + lauroyl-CoA + 2 NADP+  (cytosol)
   Evidence: PMID 11756679, 15507492
   MetaNetX MNXR99389 Closed in the default model.

29. Fatty-Acyl Coenzyme A Synthase (N-C14:0CoA), EC 2.3.1.86
   3 H+ + lauroyl-CoA + malonyl-CoA + 2 NADPH => CO2 + CoA + H2O + myristoyl-CoA + 2 NADP+  (cytosol)
   Evidence: PMID 11756679, 15507492, 2669958
   MetaNetX MNXR99393 Closed in the default model.

30. Fatty-Acyl Coenzyme A Synthase (N-C16:0CoA), EC 2.3.1.86
   3 H+ + malonyl-CoA + myristoyl-CoA + 2 NADPH => CO2 + CoA + H2O + 2 NADP+ + palmitoyl-CoA  (cytosol)
   Evidence: PMID 11756679, 15507492, 2669958
   MetaNetX MNXR99399 Closed in the default model.

31. Palmitoyl Coenzyme A Desaturase (N-C16:0CoA -> N-C16:1CoA), EC 1.14.19.1
   H+ + NADH + O2 + palmitoyl-CoA => 2 H2O + NAD+ + palmitoleoyl-CoA  (cytosol)
   Genes: SCD
   Evidence: PMID 14967823
   MetaNetX MNXR97239 Closed in the default model.

32. RE3241C, EC 2.3.1.16
   H+ + malonyl-CoA + palmitoleoyl-CoA => CO2 + CoA + 3-Oxo-Cis-9-Octadecenoyl Coenzyme A  (cytosol)
   Genes: ELOVL5 or ELOVL4 or ELOVL6 or ELOVL2
   Evidence: PMID 10970790
   MetaNetX MNXR103846 Closed in the default model.

33. RE3242C, EC 2.3.1.16
   H+ + NADPH + 3-Oxo-Cis-9-Octadecenoyl Coenzyme A => NADP+ + 3(S)-Hydroxy-Cis-9-Octadecenoyl Coenzyme A  (cytosol)
   Evidence: PMID 10970790
   MetaNetX MNXR103847 Closed in the default model.

34. RE3243C, EC 4.2.1.17
   3(S)-Hydroxy-Cis-9-Octadecenoyl Coenzyme A => H2O + Trans,Cis-2,9-Octadecadienoyl Coenzyme A  (cytosol)
   Evidence: PMID 10970790, 11567032, 2114179
   MetaNetX MNXR103848 Closed in the default model.

35. RE3244C, EC 5.1.99.4
   H+ + NADPH + Trans,Cis-2,9-Octadecadienoyl Coenzyme A => NADP+ + oleoyl-CoA  (cytosol)
   Evidence: PMID 10970790
   MetaNetX MNXR103849 Closed in the default model.

36. Fatty Acyl Coenzyme A Desaturase (N-C18:1CoA -> N-C18:2CoA), EC 1.14.99.25
   H+ + NADH + O2 + oleoyl-CoA => (6Z,9Z)-octadecadienoyl-CoA + 2 H2O + NAD+  (cytosol)
   Genes: FADS2
   MetaNetX MNXR97246 Closed in the default model.

37. Fatty-Acyl Coenzyme A Synthase (N-C18:0CoA), EC 2.3.1.86
   3 H+ + malonyl-CoA + 2 NADPH + palmitoyl-CoA => CO2 + CoA + H2O + 2 NADP+ + stearoyl-CoA  (cytosol)
   Evidence: PMID 11756679, 15507492, 2669958
   MetaNetX MNXR99405 Closed in the default model.

38. Stearoyl Coenzyme A Desaturase (N-C18:0CoA -> N-C18:1CoA), EC 1.14.19.1
   H+ + NADH + O2 + stearoyl-CoA => 2 H2O + NAD+ + oleoyl-CoA  (cytosol)
   Genes: SCD
   Evidence: PMID 14967823
   MetaNetX MNXR97243

39. Stearoyl Coenzyme A Desaturase (N-C18:0CoA -> N-C18:1CoA), EC 1.14.19.1
   H+ + NADH + O2 + stearoyl-CoA => 2 H2O + NAD+ + 11-Octadecenoyl Coenzyme A  (cytosol)
   Genes: SCD
   Evidence: PMID 14967823
   MetaNetX MNXR97244

40. Fatty Acyl Coenzyme A Desaturase (N-C18:1CoA -> N-C18:2CoA), EC 1.14.19.1
   H+ + NADH + O2 + 11-Octadecenoyl Coenzyme A => (6Z,9Z)-octadecadienoyl-CoA + 2 H2O + NAD+  (cytosol)
   Genes: FADS2
   MetaNetX MNXR97247

41. Stearoyl Coenzyme A Desaturase (N-C18:0CoA -> N-C18:1CoA), EC 1.14.19.1
   H+ + NADH + O2 + stearoyl-CoA => (2E)-octadecenoyl-CoA + 2 H2O + NAD+  (cytosol)
   Genes: SCD
   Evidence: PMID 14967823
   MetaNetX MNXR97245

42. Fatty Acyl Coenzyme A Desaturase (N-C18:1CoA -> N-C18:2CoA), EC 1.14.99.25
   (2E)-octadecenoyl-CoA + H+ + NADH + O2 => (6Z,9Z)-octadecadienoyl-CoA + 2 H2O + NAD+  (cytosol)
   Genes: FADS2
   MetaNetX MNXR97248 Closed in the default model.

43. Desaturation of Myristic Acid to 9-Tetradecenoic Acid, EC 1.14.19.1
   H+ + myristoyl-CoA + NADH + O2 => 2 H2O + NAD+ + Tetradecenoyl Coenzyme A (N-C14:1)  (cytosol)
   Genes: FADS2 Closed in the default model.

44. B-Ketoacyl Synthetase (Palmitate, N-C16:0), EC 2.3.1.85
   acetyl-CoA + 20 H+ + 7 malonyl-CoA + 14 NADPH => 7 CO2 + 8 CoA + 6 H2O + 14 NADP+ + palmitate  (cytosol)
   Evidence: PMID 11756679, 15507492, 2669958
   MetaNetX MNXR100924 Closed in the default model.

45. (3R)-3-Hydroxytetradecanoyl-[Acyl-Carrier-Protein]:NADP+ Oxidoreductase Fatty Acid Biosynthesis, EC 2.3.1.85
   HMA + NADP+ => 3-oxotetradecanoyl-[ACP] + H+ + NADPH  (cytosol)
   Genes: FASN
   Evidence: PMID 11750882, 4452359, 6137188, 7567999, 7834997, 8962082

46. RE0569E
   H+ + malonyl-CoA + eicosanoyl-CoA => CO2 + CoA + 3-oxodocosanoyl-CoA  (extracellular)
   Genes: LOXL2
   Evidence: PMID 10479480
   Rhea 35328, 35327; MetaNetX MNXR103454 Closed in the default model.

47. RE3241R, EC 2.3.1.16
   H+ + malonyl-CoA + palmitoleoyl-CoA => CO2 + CoA + 3-Oxo-Cis-9-Octadecenoyl Coenzyme A  (endoplasmic reticulum)
   Genes: ELOVL5 or ELOVL1 or ELOVL6 or ELOVL2
   Evidence: PMID 10970790
   MetaNetX MNXR103846

48. RE3242R, EC 4.2.1.17
   H+ + NADPH + 3-Oxo-Cis-9-Octadecenoyl Coenzyme A <=> NADP+ + 3(S)-Hydroxy-Cis-9-Octadecenoyl Coenzyme A  (endoplasmic reticulum)
   Genes: ELOVL1
   Evidence: PMID 10970790
   MetaNetX MNXR103847

49. RE3243R, EC 4.2.1.17
   3(S)-Hydroxy-Cis-9-Octadecenoyl Coenzyme A <=> H2O + Trans,Cis-2,9-Octadecadienoyl Coenzyme A  (endoplasmic reticulum)
   Genes: ELOVL1
   Evidence: PMID 10970790, 11567032, 2114179
   MetaNetX MNXR103848

50. RE3244R
   H+ + NADPH + Trans,Cis-2,9-Octadecadienoyl Coenzyme A <=> NADP+ + oleoyl-CoA  (endoplasmic reticulum)
   Genes: ELOVL1
   Evidence: PMID 10970790
   MetaNetX MNXR103849

51. RE3224R
   H+ + malonyl-CoA + oleoyl-CoA => CO2 + CoA + 3-oxo-11-cis-eicosenoyl-CoA  (endoplasmic reticulum)
   Genes: ELOVL5 or ELOVL1 or ELOVL6 or ELOVL2
   Evidence: PMID 10970790
   MetaNetX MNXR103830

52. RE3227R
   H+ + NADPH + 3-oxo-11-cis-eicosenoyl-CoA <=> NADP+ + 3(S)-hydroxy-11-cis-eicosenoyl-CoA  (endoplasmic reticulum)
   Genes: ELOVL1
   Evidence: PMID 10970790
   MetaNetX MNXR103833

53. RE3228R
   3(S)-hydroxy-11-cis-eicosenoyl-CoA <=> H2O + trans,cis-2,11-eicosadienoyl-CoA  (endoplasmic reticulum)
   Genes: ELOVL1
   Evidence: PMID 10970790
   MetaNetX MNXR103834

54. RE3229R
   H+ + NADPH + trans,cis-2,11-eicosadienoyl-CoA <=> (11Z)-eicosenoyl-CoA + NADP+  (endoplasmic reticulum)
   Genes: ELOVL1
   Evidence: PMID 10970790
   MetaNetX MNXR103835

55. RE3225R
   (11Z)-eicosenoyl-CoA + H+ + malonyl-CoA => CO2 + CoA + 3-oxo-13cis-docosenoyl-CoA  (endoplasmic reticulum)
   Genes: ELOVL5 or ELOVL1 or ELOVL6 or ELOVL2
   Evidence: PMID 10970790
   MetaNetX MNXR103831

56. RE3230R
   H+ + NADPH + 3-oxo-13cis-docosenoyl-CoA <=> NADP+ + 3(S)-hydroxy-13-cis-docosenoyl-CoA  (endoplasmic reticulum)
   Genes: ELOVL1
   Evidence: PMID 10970790
   MetaNetX MNXR103836

57. RE3231R
   3(S)-hydroxy-13-cis-docosenoyl-CoA <=> H2O + trans,cis-2,13-docosadienoyl-CoA  (endoplasmic reticulum)
   Genes: ELOVL1
   Evidence: PMID 10970790
   MetaNetX MNXR103837

58. RE3232R
   H+ + NADPH + trans,cis-2,13-docosadienoyl-CoA <=> (13Z)-docosenoyl-CoA + NADP+  (endoplasmic reticulum)
   Genes: ELOVL1
   Evidence: PMID 10970790
   MetaNetX MNXR103838

59. RE3226R
   (13Z)-docosenoyl-CoA + H+ + malonyl-CoA => CO2 + CoA + 3-oxo-cis-15-tetracosaenoyl-CoA  (endoplasmic reticulum)
   Genes: ELOVL5 or ELOVL1 or ELOVL6 or ELOVL2
   Evidence: PMID 10970790
   MetaNetX MNXR103832

60. RE3234R, EC 1.1.1.35
   H+ + NADPH + 3-oxo-cis-15-tetracosaenoyl-CoA <=> NADP+ + 3(S)-hydroxy-cis-15-tetracosaenoyl-CoA  (endoplasmic reticulum)
   Genes: ELOVL1
   Evidence: PMID 10970790
   MetaNetX MNXR103840

61. RE3235R, EC 1.1.1.35
   3(S)-hydroxy-cis-15-tetracosaenoyl-CoA <=> H2O + trans,cis-2,15-tetracosadienoyl-CoA  (endoplasmic reticulum)
   Genes: ELOVL1
   Evidence: PMID 10970790
   MetaNetX MNXR103841

62. RE3236R
   H+ + NADPH + trans,cis-2,15-tetracosadienoyl-CoA <=> (15Z)-tetracosenoyl-CoA + NADP+  (endoplasmic reticulum)
   Genes: ELOVL1
   Evidence: PMID 10970790
   MetaNetX MNXR103842